One subsystem of Path2Models BMID000000142434, a genome-scale metabolic model of Propionibacterium acnes HL096PA1: 36 reactions and 25 genes.
The model assigns no subsystems; reactions are grouped by the KEGG pathway of their KEGG reaction, so a group may be only a fragment of its pathway. Arrows are two-way because the pipeline did not curate directions.

1. L-Glutamate:ammonia ligase (ADP-forming), EC 6.3.1.2
   H(+) + L-glutamine zwitterion + ADP + phosphate <=> NH4(+) + ATP + L-glutamate  (intracellular)
   Genes: PAGK_1457 or PAGK_1464

2. L-glutamate:NAD+ oxidoreductase (deaminating), EC 1.4.1.2, 1.4.1.3, 1.4.1.4
   H2O + NAD(+) + L-glutamate <=> H(+) + NADH(2-) + NH4(+) + 2-oxoglutarate  (intracellular)
   Genes: PAGK_0853 or PAGK_0665 or PAGK_1018 or PAGK_1019

3. L-Glutamate:NADP+ oxidoreductase (deaminating), EC 1.4.1.13, 1.4.1.2, 1.4.1.3, 1.4.1.4
   H2O + NADP(+) + L-glutamate <=> H(+) + NH4(+) + 2-oxoglutarate + NADPH  (intracellular)
   Genes: PAGK_0665 or PAGK_0853 or PAGK_1018 or PAGK_1019

4. ATP:carbamate phosphotransferase, EC 2.7.2.2
   2 H(+) + carbamoyl phosphate(2-) + ADP <=> CO(2) + NH4(+) + ATP  (intracellular)
   Genes: PAGK_1545

5. Carbon-dioxide:ammonia ligase (ADP-forming,carbamate-phosphorylating), EC 6.3.4.16
   3 H(+) + carbamoyl phosphate(2-) + 2 ADP + phosphate <=> CO(2) + NH4(+) + H2O + 2 ATP  (intracellular)
   Genes: PAGK_1545

6. N-Acetylputrescine:oxygen oxidoreductase(deaminating)(flavin-containing), EC 1.4.3.4
   H(+) + NH4(+) + 4-acetamidobutanal + hydrogen peroxide <=> H(+) + N-acetylputrescinium + H2O + dioxygen  (intracellular)
   Genes: PAGK_0281

7. L-Arginine,NADPH:oxygen oxidoreductase (nitric-oxide-forming), EC 1.14.13.165, 1.14.13.39
   4 H2O + 2 L-citrulline zwitterion + 2 nitric oxide + 3 NADP(+) <=> H(+) + 4 dioxygen + 3 NADPH + 2 L-argininium(1+)  (intracellular)
   Genes: PAGK_1547

8. 2-(Nomega-L-arginino)succinate arginine-lyase (fumarate-forming), EC 4.3.2.1
   L-argininium(1+) + fumarate(2-) <=> (N(omega)-L-arginino)succinate(1-)  (intracellular)
   Genes: PAGK_0835

9. L-Citrulline:L-aspartate ligase (AMP-forming), EC 6.3.4.5
   H(+) + diphosphate(3-) + AMP + (N(omega)-L-arginino)succinate(1-) <=> L-citrulline zwitterion + ATP + L-aspartate(1-)  (intracellular)
   Genes: PAGK_2098

10. Carbamoyl-phosphate:L-ornithine carbamoyltransferase, EC 2.1.3.3
   H(+) + L-citrulline zwitterion + phosphate <=> L-ornithinium(1+) + carbamoyl phosphate(2-)  (intracellular)
   Genes: PAGK_1546

11. L-Arginine:glycine amidinotransferase, EC 2.1.4.1
   L-ornithinium(1+) + guanidinoacetic acid zwitterion <=> glycine + L-argininium(1+)  (intracellular)
   Genes: PAGK_1497

12. L-Arginine:4-aminobutanoate amidinotransferase, EC 2.1.4.1
   L-ornithinium(1+) + 4-guanidinobutanoic acid zwitterion <=> 4-aminobutanoate + L-argininium(1+)  (intracellular)
   Genes: PAGK_1497

13. 4-Guanidinobutanoate amidinohydrolase, EC 3.5.3.7
   urea + 4-aminobutanoate <=> 4-guanidinobutanoic acid zwitterion + H2O  (intracellular)
   Genes: PAGK_1497

14. L-Arginine iminohydrolase, EC 3.5.3.15, 3.5.3.6
   H2O + L-argininium(1+) <=> NH4(+) + L-citrulline zwitterion  (intracellular)
   Genes: PAGK_1547

15. L-Glutamine amidohydrolase, EC 1.4.1.13, 1.4.7.1, 3.5.1.2, 3.5.1.38, 4.3.3.6, 6.3.5.4, 6.3.5.5
   H2O + L-glutamine zwitterion <=> NH4(+) + L-glutamate  (intracellular)
   Genes: PAGK_1457 or PAGK_1464

16. (S)-1-pyrroline-5-carboxylate:NAD+ oxidoreductase, EC 1.5.1.-, 1.5.1.12
   2 H2O + (S)-1-pyrroline-5-carboxylate + NAD(+) <=> H(+) + NADH(2-) + L-glutamate  (intracellular)
   Genes: PAGK_1509

17. (S)-1-pyrroline-5-carboxylate:NADP+ oxidoreductase, EC 1.5.1.12
   2 H2O + (S)-1-pyrroline-5-carboxylate + NADP(+) <=> H(+) + NADPH + L-glutamate  (intracellular)
   Genes: PAGK_1509

18. acetyl-CoA:L-glutamate N-acetyltransferase, EC 2.1.4.1, 2.3.1.1
   H(+) + CoA + N-acetyl-L-glutamate(2-) <=> acetyl-CoA(4-) + L-glutamate  (intracellular)
   Genes: PAGK_0832

19. N2-Acetyl-L-ornithine:L-glutamate N-acetyltransferase, EC 2.3.1.35
   L-ornithinium(1+) + N-acetyl-L-glutamate(2-) <=> N(2)-acetyl-L-ornithine zwitterion + L-glutamate  (intracellular)
   Genes: PAGK_0832

20. N2-Acetyl-L-ornithine amidohydrolase, EC 3.5.1.14, 3.5.1.16
   H2O + N(2)-acetyl-L-ornithine zwitterion <=> L-ornithinium(1+) + acetate  (intracellular)
   Genes: PAGK_0832

21. L-Glutamate 5-semialdehyde:NAD+ oxidoreductase, EC 1.5.1.12
   H2O + L-glutamic 5-semialdehyde zwitterion + NAD(+) <=> 2 H(+) + NADH(2-) + L-glutamate  (intracellular)
   Genes: PAGK_1509

22. ATP:L-glutamate 5-phosphotransferase, EC 2.7.2.11
   ATP + L-glutamate <=> L-gamma-glutamyl phosphate(2-) + ADP  (intracellular)
   Genes: PAGK_1301

23. L-glutamate-5-semialdehyde:NADP+ 5-oxidoreductase (phosphorylating), EC 1.2.1.41
   H(+) + L-gamma-glutamyl phosphate(2-) + NADPH <=> L-glutamic 5-semialdehyde zwitterion + NADP(+) + phosphate  (intracellular)
   Genes: PAGK_1300

24. N-acetyl-L-glutamate-5-semialdehyde:NADP+ 5-oxidoreductase (phosphrylating), EC 1.2.1.38
   H(+) + N-acetyl-L-gamma-glutamyl phosphate(3-) + NADPH <=> 2-acetamido-5-oxopentanoate + NADP(+) + phosphate  (intracellular)
   Genes: PAGK_0831

25. L-Proline:NADP+ 5-oxidoreductase, EC 1.5.1.2
   2 H(+) + (S)-1-pyrroline-5-carboxylate + NADPH <=> L-proline + NADP(+)  (intracellular)
   Genes: PAGK_0341 or PAGK_0338 or PAGK_1509

26. trans-4-Hydroxy-L-proline:NADP+ 5-oxidoreductase, EC 1.5.1.12, 1.5.1.2
   H(+) + H(+) + NADPH + 1-pyrroline-3-hydroxy-5-carboxylate <=> NADP(+) + trans-4-hydroxy-L-proline zwitterion  (intracellular)
   Genes: PAGK_0341

27. trans-4-Hydroxy-L-proline:NAD+ 5-oxidoreductase, EC 1.5.1.12, 1.5.1.2
   H(+) + H(+) + NADH(2-) + 1-pyrroline-3-hydroxy-5-carboxylate <=> NAD(+) + trans-4-hydroxy-L-proline zwitterion  (intracellular)
   Genes: PAGK_0341

28. trans-4-Hydroxy-L-proline:(acceptor) oxidoreductase, EC 1.5.-.-, 1.5.1.12, 1.5.99.8
   H(+) + FADH2 + 1-pyrroline-3-hydroxy-5-carboxylate <=> trans-4-hydroxy-L-proline zwitterion + FAD  (intracellular)
   Genes: PAGK_0341

29. L-Proline:NAD+ 5-oxidoreductase, EC 1.5.1.2, 1.5.99.8
   H(+) + H(+) + NADH(2-) + (S)-1-pyrroline-5-carboxylate <=> L-proline + NAD(+)  (intracellular)
   Genes: PAGK_0341 or PAGK_0338 or PAGK_1509

30. L-1-Pyrroline-3-hydroxy-5-carboxylate:NAD+ oxidoreductase, EC 1.5.1.-, 1.5.1.12
   2 H2O + NAD(+) + 1-pyrroline-3-hydroxy-5-carboxylate <=> H(+) + NADH(2-) + 4-hydroxy-L-glutamate(1-)  (intracellular)
   Genes: PAGK_1509

31. L-1-Pyrroline-3-hydroxy-5-carboxylate:NADP+ oxidoreductase, EC 1.5.1.12
   2 H2O + NADP(+) + 1-pyrroline-3-hydroxy-5-carboxylate <=> H(+) + 4-hydroxy-L-glutamate(1-) + NADPH  (intracellular)
   Genes: PAGK_1509

32. L-erythro-4-Hydroxyglutamate:NAD+ oxidoreductase, EC 1.5.1.12, 1.5.99.8
   H2O + L-4-hydroxyglutamate semialdehyde + NAD(+) <=> 2 H(+) + NADH(2-) + 4-hydroxy-L-glutamate(1-)  (intracellular)
   Genes: PAGK_1509 or PAGK_0338

33. L-proline:(acceptor) oxidoreductase, EC 1.5.99.8
   H(+) + AH2 + (S)-1-pyrroline-5-carboxylate <=> L-proline + an oxidized electron acceptor  (intracellular)
   Genes: PAGK_0338 or PAGK_1509 or PAGK_0341

34. R00135, EC 3.4.11.5
   H2O + a peptide <=> L-proline + a peptide  (intracellular)
   Genes: PAGK_1222

35. ATP:N-acetyl-L-glutamate 5-phosphotransferase, EC 2.7.2.8
   ATP + N-acetyl-L-glutamate(2-) <=> N-acetyl-L-gamma-glutamyl phosphate(3-) + ADP  (intracellular)
   Genes: PAGK_0833

36. D-4-Hydroxy-2-oxoglutarate glyoxylate-lyase, EC 4.1.1.3, 4.1.2.14, 4.1.3.16
   pyruvate + glyoxylate <=> D-4-hydroxy-2-oxoglutarate  (intracellular)
   Genes: PAGK_1921 or PAGK_0391 or PAGK_2032

Subsystem: Arginine and proline metabolism